Organism: Rattus norvegicus
Category: Metabolite Pathway / Metabolic
Propagated by homology from SMP0023485

Reactions among these elements
1. Dihydroxyacetone phosphate + NADH => Glycerol 3-phosphate + NAD; catalysed by Glycerol-3-phosphate dehydrogenase [NAD(+)], cytoplasmic
2. Erucoyl-CoA + Glycerol 3-phosphate => Coenzyme A + LysoPA(22:1(13Z)/0:0); catalysed by Glycerol-3-phosphate acyltransferase (Gpat2)
3. LysoPA(22:1(13Z)/0:0) + Tetracosanoyl-CoA   => Coenzyme A + PA(22:1(13Z)/24:0); catalysed by 1-Acyl-sn-glycerol-3-phosphate acyltransferase
4. PA(22:1(13Z)/24:0) + Water => DG(22:1(13Z)/24:0/0:0) + Phosphate; catalysed by Phosphatidate phosphatase
5. DG(22:1(13Z)/24:0/0:0) + Linoleoyl-CoA => TG(22:1(13Z)/24:0/18:2(9Z,12Z)) + Coenzyme A; catalysed by Diacylglycerol O-acyltransferase

Proteins
Glycerol-3-phosphate dehydrogenase [NAD(+)], cytoplasmic (Gpd1, Q5I0F4)

Metabolites
Coenzyme A; DG(22:1(13Z)/24:0/0:0); Dihydroxyacetone phosphate; Erucoyl-CoA; Glycerol 3-phosphate; Hydrogen Ion; Linoleoyl-CoA; LysoPA(22:1(13Z)/0:0); NAD; NADH; PA(22:1(13Z)/24:0); Phosphate; Tetracosanoyl-CoA  ; TG(22:1(13Z)/24:0/18:2(9Z,12Z)); Water

Description
A triglyceride (TG, triacylglycerol, TAG, or triacylglyceride) is an ester derived from glycerol and three fatty acids. Triglycerides are the main constituents of body fat in humans and other animals, as well as vegetable fat. They are also present in the blood to enable the bidirectional transference of adipose fat and blood glucose from the liver, and are a major component of human skin oils. (Wikipedia) De novo biosynthesis of triglycerides is also known as the phosphatidic acid pathway, and it is mainly associated with the liver and adipose tissue. All membrane-localized enzymes are coloured dark green in the image. First, dihydroxyacetone phosphate (or glycerone phosphate) from glycolysis is used by the cytosolic enzyme glycerol-3-phosphate dehydrogenase [NAD(+)] to synthesize sn-glycerol 3-phosphate. Second, the mitochondrial outer membrane enzyme glycerol-3-phosphate acyltransferase esterifies an acyl-group to the sn-1 position of sn-glycerol 3-phosphate to form 1-acyl-sn-glycerol 3-phosphate (lysophosphatidic acid or LPA). The next three steps are localized to the endoplasmic reticulum membrane. The enzyme 1-acyl-sn-glycerol-3-phosphate acyltransferase converts LPA into phosphatidic acid (1,2-diacyl-sn-glycerol 3-phosphate) by esterifying an acyl-group to the sn-2 position of the glycerol backbone. Next, magnesium-dependent phosphatidate phosphatase catalyzes the conversion of phosphatidic acid into diacylglycerol. Last, the enzyme diacylglycerol O-acyltransferase synthesizes triacylglycerol from diacylglycerol and a fatty acyl-CoA.

References
PMID 15057822, PMID 22673903

Pathway: De Novo Triacylglycerol Biosynthesis TG(22:1(13Z)/24:0/18:2(9Z,12Z)) (SMP0172308)